AGORA2 Escherichia coli DEC14C: Aminobenzoate degradation
Organism: Escherichia coli DEC14C
6 reactions and 7 genes.

1. 4 hydroxybenzoate carboxy lyase phenol forming
   4-hydroxybenzoate + proton <=> Carbon dioxide + Phenol  (cytosol)
   Genes: BD97_RS01070
   MetaNetX MNXR7063

2. 4-Nitrophenyl phosphate phosphohydrolase, EC 3.1.3.1, 3.1.3.2, 3.1.3.41
   4-nitrophenyl phosphate(2-) + Water => proton + hydrogenphosphate + 4-Hydroxynitrobenzene, p-Nitrophenol  (cytosol)
   Genes: WP_001180881.1 or BD97_RS20835 or WP_001439844.1
   MetaNetX MNXR6332

3. ATP:anthranilate N-adenylyltransferase
   anthranilate + ATP <=> N-Adenylylanthranilate + Diphosphate  (cytosol)
   Genes: BD97_RS21865

4. 4-aminobenzoate,NADPH:oxygen oxidoreductase (1-hydroxylating, decarboxylating)
   4-Aminobenzoate + 2 proton + Nicotinamide adenine dinucleotide phosphate - reduced + O2 => 4-Aminophenol + Carbon dioxide + Water + Nicotinamide adenine dinucleotide phosphate  (cytosol)
   Genes: BD97_RS00350

5. 4-aminobenzoate,NADH:oxygen oxidoreductase (1-hydroxylating, decarboxylating)
   4-Aminobenzoate + 2 proton + Nicotinamide adenine dinucleotide - reduced + O2 => 4-Aminophenol + Carbon dioxide + Water + Nicotinamide adenine dinucleotide  (cytosol)
   Genes: BD97_RS00350

6. Acylamide aminohydrolase, EC 3.5.1.4
   Benzamide + Water => benzoate + Ammonium  (cytosol)
   Genes: BD97_RS21470
   MetaNetX MNXR93869